One subsystem of filtered-Reactions.tbl (DriesClose/Validation-PaRMMoSaHN), a genome-scale metabolic model of an organism or community that the file does not name: 10 reactions and 5 genes.

1. (S)-malate:NAD+ oxidoreductase (decarboxylating), EC 1.1.1.38
   NAD + L-Malate → CO2 + Pyruvate + NADH  (cytosol)
   Genes: KDHFCO_08495

2. L-Alanine:2-oxoglutarate aminotransferase, EC 2.6.1.2
   2-Oxoglutarate + L-Alanine ⇌ Pyruvate + L-Glutamate  (cytosol)
   Genes: KDHFCO_00920

3. L-Aspartate:2-oxoglutarate aminotransferase, EC 2.6.1.1
   2-Oxoglutarate + L-Aspartate ⇌ L-Glutamate + Oxaloacetate  (cytosol)
   Genes: KDHFCO_00365 or KDHFCO_00920 or KDHFCO_10455

4. L-Phenylalanine:2-oxoglutarate aminotransferase, EC 2.6.1.1, 2.6.1.57, 2.6.1.27
   2-Oxoglutarate + L-Phenylalanine ⇌ L-Glutamate + Phenylpyruvate  (cytosol)
   Genes: KDHFCO_00365 or KDHFCO_00920 or KDHFCO_10455

5. L-Tyrosine:2-oxoglutarate aminotransferase, EC 2.6.1.1
   2-Oxoglutarate + L-Tyrosine ⇌ L-Glutamate + p-hydroxyphenylpyruvate  (cytosol)
   Genes: KDHFCO_00365 or KDHFCO_00920 or KDHFCO_10455

6. L-Cysteine:2-oxoglutarate aminotransferase, EC 2.6.1.1
   2-Oxoglutarate + L-Cysteine ⇌ L-Glutamate + Mercaptopyruvate  (cytosol)
   Genes: KDHFCO_00365 or KDHFCO_00920 or KDHFCO_10455

7. L-Cysteate:2-oxoglutarate aminotransferase, EC 2.6.1.1
   2-Oxoglutarate + L-Cysteate ⇌ L-Glutamate + 3-Sulfopyruvate  (cytosol)
   Genes: KDHFCO_00365 or KDHFCO_00920 or KDHFCO_10455

8. 3-Sulfino-L-alanine:2-oxoglutarate aminotransferase, EC 2.6.1.1
   2-Oxoglutarate + 3-Sulfinoalanine ⇌ L-Glutamate + 3-Sulfinopyruvate  (cytosol)
   Genes: KDHFCO_00365 or KDHFCO_00920 or KDHFCO_10455

9. L-erythro-4-Hydroxyglutamate:2-oxoglutarate aminotransferase, EC 2.6.1.1
   2-Oxoglutarate + (2S,4R)-2-amino-4-hydroxypentanedioate ⇌ L-Glutamate + (2R)-2-hydroxy-4-oxopentanedioate  (cytosol)
   Genes: KDHFCO_00365 or KDHFCO_00920 or KDHFCO_10455

10. oxaloacetate carboxy-lyase (pyruvate-forming), EC 1.1.1.38
   H+ + Oxaloacetate → CO2 + Pyruvate  (cytosol)
   Genes: KDHFCO_03370 or KDHFCO_08495

Subsystem: C4 photosynthetic carbon assimilation cycle, NAD-ME type